MetaCyc:adenosine nucleotides degradation I in an organism or community that the file does not name
Subsystem of Model Exported from COBRA Toolbox (emilpaulitz/PCM), a genome-scale metabolic model of an organism or community that the file does not name. It holds 3 reactions.

1. AMP aminohydrolase (R00181), EC 3.5.4.17, 3.5.4.6
   Adenosine 5-monophosphate + H2O, water + H+, proton + 0.447474 prot_standard => Inosine 5-Monophosphate + Ammonia  (chloroplast)
   Rhea 14777, 14778; KEGG R00181; MetaNetX MNXR190279
   Note: Evidence and GPR from Uniprot or BRENDA

2. IMP:NAD+ oxidoreductase (R01130), EC 1.1.1.205
   H2O, water + H+, proton + Inosine 5-Monophosphate + NAD+ + 0.447474 prot_standard => NADH + Xanthosine 5'-phosphate  (chloroplast)
   Rhea 11708, 11709; KEGG R01130; MetaNetX MNXR188253
   Note: Evidence and GPR from Uniprot or BRENDA

3. IMP:NAD+ oxidoreductase (reversible) (R01130_REV), EC 1.1.1.205
   NADH + Xanthosine 5'-phosphate + 0.447474 prot_standard => H2O, water + H+, proton + Inosine 5-Monophosphate + NAD+  (chloroplast)
   Rhea 11708, 11709; KEGG R01130; MetaNetX MNXR188253
   Note: Evidence and GPR from Uniprot or BRENDA